Folate mitochondrial in Homo sapiens
Subsystem of S1SBMLmodel (Benjamin-Reyes-S/MitoCore-curation-workflow), a genome-scale metabolic model of Homo sapiens. It holds 13 reactions and 5 genes.

- 10-Formyltetrahydrofolate [mitochondrion] + H2O [mitochondrion] + NADP [mitochondrion] + 0.0292273 prot_pool pseudometabolite for unmeasured proteins [autoPACMEN] -> H [mitochondrion] + NADPH [mitochondrion] + CO2 [mitochondrion] + Tetrahydrofolate [mitochondrion]. FTHFDHm MitoCore 10-Formyltetrahydrofolate + NADP+ + H2O --> Tetrahydrofolate + CO2 + NADPH + H+ (EC 1.5.1.6), encoded by ALDH1L2. KEGG R00941.
- NADP [mitochondrion] + Tetrahydrofolate [mitochondrion] + 0.000240222 prot_pool pseudometabolite for unmeasured proteins [autoPACMEN] -> H [mitochondrion] + NADPH [mitochondrion] + Dihydrofolate [mitochondrion]. r0226 Dihydrofolate + NADPH + H+ --> Tetrahydrofolate + NADP+ (EC 1.5.1.3), encoded by DHFR2. KEGG R00939.
- NADP [mitochondrion] + Dihydrofolate [mitochondrion] + 0.000513295 prot_pool pseudometabolite for unmeasured proteins [autoPACMEN] -> NADPH [mitochondrion] + Folate [mitochondrion]. r0514 Folate + NADPH + H+ --> Dihydrofolate + NADP+ (EC 1.5.1.3), encoded by DHFR2. KEGG R02236.
- NADPH [mitochondrion] + Folate [mitochondrion] + 0.0016567 prot_pool pseudometabolite for unmeasured proteins [autoPACMEN] -> NADP [mitochondrion] + Dihydrofolate [mitochondrion]. r0514 Folate + NADPH + H+ --> Dihydrofolate + NADP+ (EC 1.5.1.3), encoded by DHFR2. KEGG R02236.
- H [mitochondrion] + NADPH [mitochondrion] + Dihydrofolate [mitochondrion] + 0.00190653 prot_pool pseudometabolite for unmeasured proteins [autoPACMEN] -> NADP [mitochondrion] + Tetrahydrofolate [mitochondrion]. r0226 Dihydrofolate + NADPH + H+ --> Tetrahydrofolate + NADP+ (EC 1.5.1.3), encoded by DHFR2. KEGG R00939.
- ATP [mitochondrion] + Tetrahydrofolate [mitochondrion] + Formate [mitochondrion] + 4.56871e-05 Pseudo-metabolite of protein ENSG00000120254 [sMOMENT] + 0.00483324 prot_pool pseudometabolite for unmeasured proteins [autoPACMEN] -> 10-Formyltetrahydrofolate [mitochondrion] + ADP [mitochondrion] + Orthophosphate [mitochondrion]. FTHFLm Tetrahydrofolate + Formate + ATP --> ADP + Orthophosphate + 10-Formyltetrahydrofolate (EC 6.3.4.3), encoded by MTHFD1L. KEGG R00943.
- 10-Formyltetrahydrofolate [mitochondrion] + H [mitochondrion] + 0.000110859 prot_pool pseudometabolite for unmeasured proteins [autoPACMEN] -> H2O [mitochondrion] + 5,10-Methenyltetrahydrofolate [mitochondrion]. MTHFCm 5,10-Methenyltetrahydrofolate + H2O --> 10-Formyltetrahydrofolate + H+ (EC 3.5.4.9), encoded by MTHFD2L or MTHFD2. KEGG R01655.
- NADPH [mitochondrion] + 5,10-Methenyltetrahydrofolate [mitochondrion] + 0.000560588 prot_pool pseudometabolite for unmeasured proteins [autoPACMEN] -> NADP [mitochondrion] + 5,10-Methylenetetrahydrofolate [mitochondrion]. MTHFDm 5,10-Methylenetetrahydrofolate + NADP+ --> 5,10-Methenyltetrahydrofolate + NADPH (EC 1.5.1.5), encoded by MTHFD2L. KEGG R01220.
- NADP [mitochondrion] + 5,10-Methylenetetrahydrofolate [mitochondrion] + 0.000560588 prot_pool pseudometabolite for unmeasured proteins [autoPACMEN] -> NADPH [mitochondrion] + 5,10-Methenyltetrahydrofolate [mitochondrion]. MTHFDm 5,10-Methylenetetrahydrofolate + NADP+ --> 5,10-Methenyltetrahydrofolate + NADPH (EC 1.5.1.5), encoded by MTHFD2L. KEGG R01220. Closed in the default model.
- NADH [mitochondrion] + 5,10-Methenyltetrahydrofolate [mitochondrion] + 0.00364141 prot_pool pseudometabolite for unmeasured proteins [autoPACMEN] -> NAD [mitochondrion] + 5,10-Methylenetetrahydrofolate [mitochondrion]. MTHFD2m 5,10-Methylenetetrahydrofolate + NAD+ --> 5,10-Methenyltetrahydrofolate + NADH (EC 1.5.1.15), encoded by MTHFD2L or MTHFD2. KEGG R01218.
- NAD [mitochondrion] + 5,10-Methylenetetrahydrofolate [mitochondrion] + 0.00364141 prot_pool pseudometabolite for unmeasured proteins [autoPACMEN] -> NADH [mitochondrion] + 5,10-Methenyltetrahydrofolate [mitochondrion]. MTHFD2m 5,10-Methylenetetrahydrofolate + NAD+ --> 5,10-Methenyltetrahydrofolate + NADH (EC 1.5.1.15), encoded by MTHFD2L or MTHFD2. KEGG R01218. Closed in the default model.
- H2O [mitochondrion] + 5,10-Methenyltetrahydrofolate [mitochondrion] + 0.000110859 prot_pool pseudometabolite for unmeasured proteins [autoPACMEN] -> 10-Formyltetrahydrofolate [mitochondrion] + H [mitochondrion]. MTHFCm 5,10-Methenyltetrahydrofolate + H2O --> 10-Formyltetrahydrofolate + H+ (EC 3.5.4.9), encoded by MTHFD2L or MTHFD2. KEGG R01655.
- 10-Formyltetrahydrofolate [mitochondrion] + ADP [mitochondrion] + Orthophosphate [mitochondrion] + 4.56871e-05 Pseudo-metabolite of protein ENSG00000120254 [sMOMENT] + 0.00483324 prot_pool pseudometabolite for unmeasured proteins [autoPACMEN] -> ATP [mitochondrion] + Tetrahydrofolate [mitochondrion] + Formate [mitochondrion]. FTHFLm Tetrahydrofolate + Formate + ATP --> ADP + Orthophosphate + 10-Formyltetrahydrofolate (EC 6.3.4.3), encoded by MTHFD1L. KEGG R00943.

Genes: ALDH1L2, DHFR2, MTHFD2L, MTHFD2, MTHFD1L